AGORA2 Bacillus cereus BAG1X1 2: Pyruvate metabolism
Organism: Bacillus cereus BAG1X1 2
24 reactions and 52 genes.

1. aldehyde dehydrogenase (aminoacetaldehyde, nad[c]) (AACGLYDH), EC 1.2.1.3
   Aminoacetaldehyde + H2O + NAD+ <-> Glycine + 2 H+ + NADH  (cytosol)
   Genes: ICE_RS13880 or ICE_RS02675 or WP_000716481.1 or WP_000028384.1

2. (R)-Acetoin racemase (ACTNR)
   (R)-Acetoin <-> (S)-Acetoin  (cytosol)
   Genes: WP_000589974.1 or ICE_RS15355

3. 2-Oxogluterate synthase (AKGS), EC 1.2.4.2, 1.8.1.4, 2.3.1.61
   CO2 + NADH + Succinyl-CoA -> 2-Oxoglutarate + CoA + NAD+  (cytosol)
   Genes: ICE_RS02580 or ICE_RS02575

4. alcohol dehydrogenase (glycerol) (ALCD19), EC 1.1.1.1
   D-Glyceraldehyde + H+ + NADH <-> Glycerol + NAD+  (cytosol)
   Genes: WP_000645268.1 or ICE_RS17885 or ICE_RS07000 or WP_000901736.1 or WP_000644518.1 or WP_000438844.1 or WP_001158665.1 or ICE_RS09585

5. alcohol dehydrogenase (butanol) (ALCD4), EC 1.1.1.-
   butanol + NAD+ <-> Butanal + H+ + NADH  (cytosol)
   Genes: unknown gene and (ICE_RS14655 or WP_001179068.1)

6. S lactate acetaldehyde lyase formate forming (LACL)
   L-lactate -> Acetaldehyde + Formate  (cytosol)
   Genes: ICE_RS05340

7. acetaldehyde dehydrogenase (acetylating) (ACALD), EC 1.2.1.10
   Acetaldehyde + CoA + NAD+ <-> Acetyl-CoA + H+ + NADH  (cytosol)
   Genes: ICE_RS17885

8. Acetyl-CoA:carbon-dioxide ligase (ADP-forming) (ACCOACL), EC 6.4.1.2
   Acetyl-CoA + Carboxybiotin-carboxyl-carrier protein -> Holocarboxylase (biotin covalent bound to Lys residue of apoC) + Malonyl-CoA  (cytosol)
   Genes: (ICE_RS18975 or ICE_RS12130) and ICE_RS18980

9. phosphotransacetylase (PTAr), EC 2.3.1.8
   Acetyl-CoA + phosphate <-> Acetyl phosphate + CoA  (cytosol)
   Genes: ICE_RS22880 or WP_000067217.1

10. acetate kinase (ACKr), EC 2.7.2.1
   Acetate + ATP <-> Acetyl phosphate + ADP  (cytosol)
   Genes: WP_000034575.1 or ICE_RS19150

11. D-Lactate Dehydrogenase (LDH_D), EC 1.1.1.28
   D-lactate + NAD+ <-> H+ + NADH + Pyruvate  (cytosol)

12. 2-aceto-2-hydroxybutanoate synthase (ACHBS), EC 2.2.1.6
   2-Oxobutanoate + H+ + Pyruvate -> (S)-2-Aceto-2-hydroxybutanoate + CO2  (cytosol)
   Genes: WP_000103523.1 or WP_002093941.1 or WP_000095866.1

13. pyruvate formate lyase (PFL), EC 2.3.1.54
   CoA + Pyruvate -> Acetyl-CoA + Formate  (cytosol)
   Genes: ICE_RS23935 or ICE_RS23930

14. pyruvate oxidase (POX), EC 1.2.2.2
   H2O + Pyruvate + Ubiquinone-8 -> Acetate + CO2 + Ubiquinol-8  (cytosol)
   Genes: ICE_RS07520

15. Pyrophosphate:acetate phosphotransferase (PPIACPT)
   Acetate + Diphosphate -> Acetyl phosphate + phosphate  (cytosol)
   Genes: WP_000113953.1 or ICE_RS24340

16. pyruvate decarboxylase (PYRDC), EC 4.1.1.1
   H+ + Pyruvate -> Acetaldehyde + CO2  (cytosol)
   Genes: ICE_RS08225 or ICE_RS08225

17. pyruvate oxidase (PYROX), EC 1.2.3.3
   H+ + O2 + phosphate + Pyruvate -> Acetyl phosphate + CO2 + Hydrogen peroxide  (cytosol)
   Genes: WP_000467251.1

18. L-Lactate dehydrogenase, irreversible (L_LACD)
   2 Ferricytochrome c + L-lactate -> 2 Ferrocytochrome C + 2 H+ + Pyruvate  (cytosol)
   Genes: ICE_RS20460 or ICE_RS21040 or WP_000715322.1 or WP_000820647.1 or WP_000715346.1 or ICE_RS05495

19. L-Lactate dehydrogenase (ubiquinone) (L_LACD2), EC 1.1.2.3
   L-lactate + Ubiquinone-8 -> Pyruvate + Ubiquinol-8  (cytosol)
   Genes: ICE_RS20460 or WP_000715322.1 or ICE_RS21040 or WP_000715346.1 or WP_000820647.1 or ICE_RS05495

20. L-Lactate dehydrogenase (menaquinone) (L_LACD3), EC 1.1.2.3
   L-lactate + Menaquinone 8 -> Menaquinol 8 + Pyruvate  (cytosol)
   Genes: ICE_RS21040 or WP_000715322.1 or ICE_RS20460 or ICE_RS05495 or WP_000820647.1 or WP_000715346.1

21. Malic Enzyme (NADP) (ME2), EC 1.1.1.40
   L-malate + NADP+ -> CO2 + NADPH + Pyruvate  (cytosol)
   Genes: ICE_RS27260 or ICE_RS18990

22. Methylglyoxal Synthase (MGSA), EC 4.2.3.3
   Dihydroxyacetone phosphate -> methylglyoxal + phosphate  (cytosol)
   Genes: WP_000684765.1 or ICE_RS03885

23. Lactoylglutathione Lyase (LGTHL), EC 4.4.1.5
   Reduced glutathione + methylglyoxal -> (R)-S-lactoylglutathionate(1-)  (cytosol)
   Genes: ICE_RS00530 or WP_000610162.1 or ICE_RS22025 or ICE_RS12115 or WP_000432483.1

24. phosphoenolpyruvate carboxylase (PPC), EC 4.1.1.31
   CO2 + H2O + Phosphoenolpyruvate -> H+ + Oxaloacetate + phosphate  (cytosol)
   Genes: ICE_RS26160